Cardiolipin Biosynthesis CL(8:0/11:0/13:0/24:0) (SMP0304411)

Organism: Mus musculus
Category: Metabolite Pathway / Metabolic

Description:
Cardiolipin (CL) is an important component of the inner mitochondrial membrane where it constitutes about 20% of the total lipid composition. It is essential for the optimal function of numerous enzymes that are involved in mitochondrial energy metabolism (Wikipedia). Cardiolipin biosynthesis occurs mainly in the mitochondria, but there also exists an alternative synthesis route for CDP-diacylglycerol that takes place in the endoplasmic reticulum. This second route may supplement this pathway. All membrane-localized enzymes are coloured dark green in the image. First, dihydroxyacetone phosphate (or glycerone phosphate) from glycolysis is used by the cytosolic enzyme glycerol-3-phosphate dehydrogenase [NAD(+)] to synthesize sn-glycerol 3-phosphate. Second, the mitochondrial outer membrane enzyme glycerol-3-phosphate acyltransferase esterifies an acyl-group to the sn-1 position of sn-glycerol 3-phosphate to form 1-acyl-sn-glycerol 3-phosphate (lysophosphatidic acid or LPA). Third, the enzyme 1-acyl-sn-glycerol-3-phosphate acyltransferase converts LPA into phosphatidic acid (PA or 1,2-diacyl-sn-glycerol 3-phosphate) by esterifying an acyl-group to the sn-2 position of the glycerol backbone. PA is then transferred to the inner mitochondrial membrane to continue cardiolipin synthesis. Fourth, magnesium-dependent phosphatidate cytidylyltransferase catalyzes the conversion of PA into CDP-diacylglycerol. Fifth, CDP-diacylglycerol--glycerol-3-phosphate 3-phosphatidyltransferase synthesizes phosphatidylglycerophosphate (PGP). Sixth, phosphatidylglycerophosphatase and protein-tyrosine phosphatase dephosphorylates PGP to form phosphatidylglycerol (PG). Last, cardiolipin synthase catalyzes the synthesis of cardiolipin by transferring a phosphatidyl group from a second CDP-diacylglycerol to PG. It requires a divalent metal cation cofactor.

Reactions among these elements:
1. Dihydroxyacetone phosphate + NADH => Glycerol 3-phosphate + NAD; enzyme: Glycerol-3-phosphate dehydrogenase [NAD(+)], cytoplasmic (Gpd1)
2. Octanoyl-CoA + Glycerol 3-phosphate => Coenzyme A + LysoPA(8:0/0:0); enzyme: Glycerol-3-phosphate acyltransferase (Gpam)

Proteins:
Glycerol-3-phosphate dehydrogenase [NAD(+)], cytoplasmic (Gpd1, P13707); Glycerol-3-phosphate dehydrogenase [NAD(+)], cytoplasmic (Gpd1, Q5DTS5); 1-Acyl-sn-glycerol-3-phosphate acyltransferase epsilon (Agpat5, Q9D1E8); 1-acyl-sn-glycerol-3-phosphate acyltransferase epsilon (Agpat5, Q8CGN6); Phosphatidate cytidylyltransferase 2 (Cds2, Q99L43); Phosphatidate cytidylyltransferase 2 (Cds2, Q6NSU1); CDP-diacylglycerol--glycerol-3-phosphate 3-phosphatidyltransferase, mitochondrial (Pgs1, Q8BHF7); CDP-diacylglycerol--glycerol-3-phosphate 3-phosphatidyltransferase, mitochondrial (Pgs1, Q8R4R7); Phosphatidylglycerophosphatase and protein-tyrosine phosphatase 1 (Ptpmt1, Q66GT5); Phosphatidylglycerophosphatase and protein-tyrosine phosphatase 1 (Ptpmt1, Q9D622); Glycerol-3-phosphate acyltransferase; Cardiolipin synthase

Genes in the diagram:
Gpam, Crls1

Metabolites:
Coenzyme A; Cytidine monophosphate; Cytidine triphosphate; Dihydroxyacetone phosphate; Glycerol 3-phosphate; Hydrogen Ion; LysoPA(8:0/0:0); NAD; NADH; Octanoyl-CoA; PG(16:0/16:0); Phosphate; Pyrophosphate; Undecanoyl-CoA; Water

References:
PMID 3027100, PMID 3755721, PMID 3015943, PMID 1721057, PMID 16682971, PMID 16141072